Urea cycle in Veillonella sp. 3_1_44
Subsystem of AGORA 1.03 Veillonella sp. 3_1_44, a genome-scale metabolic model of Veillonella sp. 3_1_44. It holds 7 reactions and 6 genes.

reaction | equation | compartment | EC | gene rule | PMID
ACGS: N-acetylglutamate synthase | Acetyl-CoA + L-glutamate(1-) → N-acetyl-L-glutamate(2-) + CoA + H+ | cytosol | 2.3.1.1 | - | -
ACODAr: Acetylornithine deacetylase, reversible | N(2)-acetyl-L-ornithine + H2O ⇌ acetate + Ornithine | cytosol | - | 457416.3.peg.665 | -
OCBT: ornithine carbamoyltransferase | Carbamoyl phosphate + Ornithine ⇌ L-citrulline + H+ + phosphate | cytosol | 2.1.3.3 | 457416.3.peg.664 or 457416.3.peg.699 | -
ORNDC: Ornithine Decarboxylase | H+ + Ornithine → CO2 + Putrescine | cytosol | 4.1.1.17 | 457416.3.peg.10 | -
SPMS: Spermidine Synthase | S-Adenosylmethioninamine + Putrescine → 5-Methylthioadenosine + H+ + Spermidine | cytosol | 2.5.1.16 | 457416.3.peg.1268 | -
AGPR: N-acetyl-g-glutamyl-phosphate reductase | 2-acetamido-5-oxopentanoate + NADP+ + phosphate ⇌ N-acetyl-L-gamma-glutamyl phosphate(3-) + H+ + NADPH | cytosol | 1.2.1.38 | 457416.3.peg.698 | -
G5SADs: L-Glutamate 5-Semialdehyde Dehydratase (Spontaneous) | L-Glutamate 5-semialdehyde → 1-Pyrroline-5-carboxylate + H2O + H+ | cytosol | - | - | -